Nitrogen metabolism in an organism or community that the file does not name
Subsystem of BbovisT2Bo (maureencarey/paradigm), a genome-scale metabolic model of an organism or community that the file does not name. It holds 4 reactions and 3 genes.
The model file names no subsystems; reactions are grouped by the subsystem or pathway that their identifiers have in BiGG, VMH, KEGG or MetaCyc, so a group may be only a fragment of its pathway.

reaction | equation | compartment | EC | gene rule | PMID
Nitrate reductase (NADH) | H+ + Nicotinamide adenine dinucleotide - reduced + Nitrate => H2O + Nicotinamide adenine dinucleotide + Nitrite | cytoplasm | 1.7.1.2, 1.7.1.1 | BBOV_II005800-t26_1-p1 | -
Ammonia:ferredoxin oxidoreductase | 6 Reduced ferredoxin + Nitrite => 6 Oxidized ferredoxin + 2 H2O + 4 H+ + Ammonium | cytoplasm | 1.7.7.1 | BBOV_II005080-t26_1-p1 | -
Glycine cleavage system, cytosol | CO2 + 5,10-Methylenetetrahydrofolate + Nicotinamide adenine dinucleotide - reduced + Ammonium => Glycine + Nicotinamide adenine dinucleotide + 5,6,7,8-Tetrahydrofolate | cytoplasm | 1.4.4.2, 2.1.2.10, 1.8.1.4 | BBOV_I003630-t26_1-p1 | -
Nitrite Reductase (Ubiquinole-8, periplasm) | 2 H+ [extracellular] + Nitrite [extracellular] + 3 Ubiquinol-8 [cytoplasm] => 2 H2O [extracellular] + Ammonium [extracellular] + 3 Ubiquinone-8 [cytoplasm] | several | - | - | -